Path2Models BMID000000140459: Phosphonate and phosphinate metabolism
Organism: Bifidobacterium longum (strain NCC 2705)
1 reaction and 1 gene.
The model assigns no subsystems; reactions are grouped by the KEGG pathway of their KEGG reaction, so a group may be only a fragment of its pathway. Arrows are two-way because the pipeline did not curate directions.

reaction | equation | compartment | EC | gene rule | PMID
MNXR18463_i: acetyl-CoA:demethylphosphinothricin N-acetyltransferase | H(+) + CoA + N-acetyl demethylphosphinothricin ⇌ acetyl-CoA(4-) + demethyl-phosphinothricin | intracellular | 2.3.1.- | BL1028 | -